One subsystem of OptFlux repository model iAF692, a genome-scale metabolic model of an organism that the file does not name: 56 reactions.
The model file names no subsystems; reactions are grouped by the subsystem or pathway that their identifiers have in BiGG, VMH, KEGG or MetaCyc, so a group may be only a fragment of its pathway.

1. cobalt transport in/out via permease no H+
   Co2+ [cytosol] <-> Co2+ [extracellular]

2. L-glutamate transport via proton symport reversible
   L-Glutamate [extracellular] + H+ [extracellular] <-> L-Glutamate [cytosol] + H+ [cytosol]

3. phosphate transport via ABC system, EC 3.6.3.27
   ATP [cytosol] + H2O [cytosol] + Phosphate [extracellular] -> ADP [cytosol] + H+ [cytosol] + 2 Phosphate [cytosol]

4. manganese transport via ABC system, EC 3.6.3.35
   ATP [cytosol] + H2O [cytosol] + Mn2+ [extracellular] -> ADP [cytosol] + H+ [cytosol] + Mn2+ [cytosol] + Phosphate [cytosol]

5. riboflavin transport in via proton symport
   H+ [extracellular] + Riboflavin [extracellular] -> H+ [cytosol] + Riboflavin [cytosol]

6. Cob 1 alamin-HBI transport via ABC system
   ATP [cytosol] + H2O [cytosol] + Cob I alamin-HBI [extracellular] -> ADP [cytosol] + Cob I alamin-HBI [cytosol] + H+ [cytosol] + Phosphate [cytosol]

7. ydroxyphenylacetate transport in via proton symporter
   4-Hydroxyphenylacetate [extracellular] + H+ [extracellular] <-> 4-Hydroxyphenylacetate [cytosol] + H+ [cytosol]

8. chlorideion transport out via diffusion
   Chloride [extracellular] <-> Chloride [cytosol]

9. inorganic diphosphatase one proton translocation, EC 3.6.1.1
   H2O [cytosol] + Diphosphate [cytosol] -> 2 Phosphate [cytosol] + H+ [extracellular]

10. thiamine transport via ABC system
   ATP [cytosol] + H2O [cytosol] + Thiamin [extracellular] -> ADP [cytosol] + H+ [cytosol] + Phosphate [cytosol] + Thiamin [cytosol]

11. zinc transport via ABC system, EC 3.6.3.5
   ATP [cytosol] + H2O [cytosol] + Zinc [extracellular] -> ADP [cytosol] + H+ [cytosol] + Phosphate [cytosol] + Zinc [cytosol]

12. L-lysine transport out via proton antiport reversible
   L-Lysine [cytosol] + H+ [extracellular] <-> H+ [cytosol] + L-Lysine [extracellular]

13. L-leucine reversible transport via proton symport
   H+ [extracellular] + L-Leucine [extracellular] <-> H+ [cytosol] + L-Leucine [cytosol]

14. H+-exporting ATPase, EC 3.6.3.6
   ATP [cytosol] + H+ [cytosol] + H2O [cytosol] -> ADP [cytosol] + Phosphate [cytosol] + 2 H+ [extracellular]

15. molybdate transport via ABC system, EC 3.6.3.29
   ATP [cytosol] + H2O [cytosol] + Molybdate [extracellular] -> ADP [cytosol] + H+ [cytosol] + Molybdate [cytosol] + Phosphate [cytosol]

16. iron III dicitrate transport via ABC system
   ATP [cytosol] + H2O [cytosol] + 2 Citrate [extracellular] + Fe3+ [extracellular] -> ADP [cytosol] + 2 Citrate [cytosol] + Fe3+ [cytosol] + H+ [cytosol] + Phosphate [cytosol]

17. Dimethyl sulfide Transport
   Dimethyl sulfide [extracellular] <-> Dimethyl sulfide [cytosol]

18. sulfate transport exchange via proton symport
   H+ [extracellular] + Sulfite [extracellular] <-> H+ [cytosol] + Sulfite [cytosol]

19. D-gluconate transport via proton symport reversible
   D-Gluconate [extracellular] + H+ [extracellular] <-> D-Gluconate [cytosol] + H+ [cytosol]

20. thiosulfate transport via ABC system, EC 3.6.3.25
   ATP [cytosol] + H2O [cytosol] + Thiosulfate [extracellular] -> ADP [cytosol] + H+ [cytosol] + Phosphate [cytosol] + Thiosulfate [cytosol]

21. indole-3-acetate transport via proton symport
   H+ [cytosol] + Indole-3-acetate [cytosol] <-> H+ [extracellular] + Indole-3-acetate [extracellular]

22. ethanolamine transport in/out via proton symport
   Ethanolamine [extracellular] + H+ [extracellular] <-> Ethanolamine [cytosol] + H+ [cytosol]

23. sulfate transport in via proton symport
   H+ [extracellular] + Sulfate [extracellular] -> H+ [cytosol] + Sulfate [cytosol]

24. phenylacetate transport in via proton symporter
   H+ [extracellular] + Phenylacetic acid [extracellular] <-> H+ [cytosol] + Phenylacetic acid [cytosol]

25. iron II transport via ABC system
   ATP [cytosol] + H2O [cytosol] + Fe2+ [extracellular] -> ADP [cytosol] + Fe2+ [cytosol] + H+ [cytosol] + Phosphate [cytosol]

26. unknown riboflavin degradation product diffusion
   unknown riboflavin degradation product [extracellular] <-> unknown riboflavin degradation product [cytosol]

27. Cobinamide transport via ABC system, EC 3.6.3.33
   ATP [cytosol] + H2O [cytosol] + Cobinamide [extracellular] -> ADP [cytosol] + Cobinamide [cytosol] + H+ [cytosol] + Phosphate [cytosol]

28. Monomethylamine symport
   H+ [extracellular] + monomethylamine [extracellular] <-> H+ [cytosol] + monomethylamine [cytosol]

29. R -acetoin transport via proton symport
   R -Acetoin [extracellular] + H+ [extracellular] <-> R -Acetoin [cytosol] + H+ [cytosol]

30. 4-Aminobenzoate mitochondrial transport via symport
   4-Aminobenzoate [extracellular] + H+ [extracellular] <-> 4-Aminobenzoate [cytosol] + H+ [cytosol]

31. Na+/K+ exchanging ATPase 1, EC 3.6.3.9
   ATP [cytosol] + H2O [cytosol] + Sodium [cytosol] + potassium [extracellular] -> ADP [cytosol] + H+ [cytosol] + potassium [cytosol] + Phosphate [cytosol] + Sodium [extracellular]

32. Trimethylamine symport
   H+ [extracellular] + trimethylamine [extracellular] <-> H+ [cytosol] + trimethylamine [cytosol]

33. iron III transport via ABC system, EC 3.6.3.30
   ATP [cytosol] + H2O [cytosol] + Fe3+ [extracellular] -> ADP [cytosol] + Fe3+ [cytosol] + H+ [cytosol] + Phosphate [cytosol]

34. acetolactate reversible transport via proton symport
   S -2-Acetolactate [extracellular] + H+ [extracellular] <-> S -2-Acetolactate [cytosol] + H+ [cytosol]

35. Methane Transport
   methane [extracellular] <-> methane [cytosol]

36. sulfate transport via ABC system, EC 3.6.3.25
   ATP [cytosol] + H2O [cytosol] + Sulfate [extracellular] -> ADP [cytosol] + H+ [cytosol] + Phosphate [cytosol] + Sulfate [cytosol]

37. folate transport via proton simport
   Folate [extracellular] + H+ [extracellular] <-> Folate [cytosol] + H+ [cytosol]

38. Nitrogen exchange diffusion
   nitrogen [extracellular] <-> nitrogen [cytosol]

39. Dimethylamine symport
   dimethylamine [extracellular] + H+ [extracellular] <-> dimethylamine [cytosol] + H+ [cytosol]

40. Glycine betaine transport via ABC system
   ATP [cytosol] + H2O [cytosol] + Glycine betaine [extracellular] -> ADP [cytosol] + Glycine betaine [cytosol] + H+ [cytosol] + Phosphate [cytosol]

41. unknown cobalamin degradation product diffusion
   unknown degradation product of cbl1 for adocbl-HBI synthesis [extracellular] <-> unknown degradation product of cbl1 for adocbl-HBI synthesis [cytosol]

42. L-proline transport via ABC system
   ATP [cytosol] + H2O [cytosol] + L-Proline [extracellular] -> ADP [cytosol] + H+ [cytosol] + Phosphate [cytosol] + L-Proline [cytosol]

43. sulfur diffusion
   Sulfur [extracellular] <-> Sulfur [cytosol]

44. Ech Hydrogenase
   2 ferredoxin reduced 2 4Fe-4S [cytosol] + 3 H+ [cytosol] <-> 2 ferredoxin oxidized 2 4Fe-4S [cytosol] + H2 [cytosol] + H+ [extracellular]

45. hydrogen transport
   H2 [cytosol] <-> H2 [extracellular]

46. Methanethiol Transport
   Methanethiol [extracellular] <-> Methanethiol [cytosol]

47. L-isoleucine reversible transport via proton symport
   H+ [extracellular] + L-Isoleucine [extracellular] <-> H+ [cytosol] + L-Isoleucine [cytosol]

48. L-valine reversible transport via proton symport
   H+ [extracellular] + L-Valine [extracellular] <-> H+ [cytosol] + L-Valine [cytosol]

49. Copper export via ATPase, EC 3.6.3, 3.6.3.4
   ATP [cytosol] + Cu2+ [cytosol] + H2O [cytosol] -> ADP [cytosol] + H+ [cytosol] + Phosphate [cytosol] + Cu2+ [extracellular]

50. Copper transport via ABC system, EC 3.6.3.4
   ATP [cytosol] + H2O [cytosol] + Cu2+ [extracellular] -> ADP [cytosol] + Cu2+ [cytosol] + H+ [cytosol] + Phosphate [cytosol]

51. magnesium transport via ABC system, EC 3.6.3.2
   ATP [cytosol] + H2O [cytosol] + magnesium [extracellular] -> ADP [cytosol] + H+ [cytosol] + magnesium [cytosol] + Phosphate [cytosol]

52. magnesium transport in/out via permease no H+
   magnesium [cytosol] <-> magnesium [extracellular]

53. nickel transport via ABC system, EC 3.6.3.24
   ATP [cytosol] + H2O [cytosol] + nickel [extracellular] -> ADP [cytosol] + H+ [cytosol] + nickel [cytosol] + Phosphate [cytosol]

54. nickel transport in/out via permease no H+
   nickel [cytosol] <-> nickel [extracellular]

55. cadmium transport out via ABC system, EC 3.6.3.3, 3.6.3.46
   ATP [cytosol] + Cadmium [cytosol] + H2O [cytosol] -> ADP [cytosol] + H+ [cytosol] + Phosphate [cytosol] + Cadmium [extracellular]

56. cadmium transport in via ABC system, EC 3.6.3.46
   ATP [cytosol] + H2O [cytosol] + Cadmium [extracellular] -> ADP [cytosol] + Cadmium [cytosol] + H+ [cytosol] + Phosphate [cytosol]

Subsystem: Transport